Pathway: Nitrogen cycle - Synechococcus sp. RCC307
KEGG pathway syr01310
Organism: Synechococcus sp. RCC307 (Prokaryotes > Bacteria > Cyanobacteriota > Synechococcus)
Derived from the reference map by orthology, which does not show that the pathway is active here.
Class: Pathway map

This map is essentially the same as map00910 Nitrogen metabolism, but an emphasis here is how chemical compounds are transformed as a biogeochemical cycle and how different microorganisms are involved in specific transformation processes represented by KEGG module M numbers. They include: nitrogen fixation of converting atmospheric nitrogen to ammonia by diazotrophs, such as Rhizobium and Klebsiella, nitrification or oxidation of ammonia to nitrite and nitrate by denitrifying bacteria, such as Nitrosospira, denitrification or reduction of nitrate ultimately to molecular nitrogen by denitrifying bacteria, such as Pseudomonas, dissimilatory nitrate reduction from nitrate to ammonia by many bacteria including Enterobacteria, and annamox or anaerobic ammonium oxidation for conversion of nitrite and ammonium ion directly to molecular nitrogen by certain Planctomycetota. In the nitrogen cycle, eukaryotes are involved only in the energy-consuming assimilatory nitrate reduction. More details of organism groups responsible for each transformation step can be viewed from Taxonomy mapping.

Assimilatory nitrate reduction, nitrate => ammonia (module M00531, complete in this genome):
(1) Nitrate => Nitrite. Nitrite + H2O + 2 Oxidized ferredoxin <=> Nitrate + 2 Reduced ferredoxin (R00791, EC 1.7.7.2). Catalysed by ferredoxin-nitrate reductase: narB (SynRCC307_2489).
(2) Nitrite => Ammonia. Ammonia + 2 H2O + 6 Oxidized ferredoxin <=> Nitrite + 6 Reduced ferredoxin + 6 H+ (R00790, EC 1.7.7.1). Catalysed by ferredoxin-nitrite reductase: nirA (SynRCC307_2482).

Modules complete in this genome:
- Assimilatory nitrate reduction, nitrate => ammonia (M00531)
